One subsystem of BiGGr 562_63882, a genome-scale metabolic model of Escherichia coli (genome 562.63882): 8 reactions and 2 genes.
The model file names no subsystems; reactions are grouped by the subsystem or pathway that their identifiers have in BiGG, VMH, KEGG or MetaCyc, so a group may be only a fragment of its pathway.

reaction | equation | compartment | EC | gene rule | PMID
NADPHX dehydratase | ADP(3-) + (S)-NADPHX(4-) => adenosine 5'-monophosphate(2-) + hydron + NADPH(4-) + phosphate | cytosol | - | FNNBMCIH_04458 | -
NADPH hydratase | H2O + NADPH(4-) => (R)-NADPHX(4-) | cytosol | - | FNNBMCIH_01829 | -
NADPHX epimerase | (R)-NADPHX(4-) <=> (S)-NADPHX(4-) | cytosol | - | FNNBMCIH_04458 | -
NADPH hydratase | H2O + NADPH(4-) => (S)-NADPHX(4-) | cytosol | - | FNNBMCIH_01829 | -
NADH hydratase | H2O + NADH(2-) => (R)-NADHX(2-) | cytosol | - | FNNBMCIH_01829 | -
NADHX epimerase | (S)-NADHX(2-) <=> (R)-NADHX(2-) | cytosol | - | FNNBMCIH_04458 | -
NADHX dehydratase | ADP(3-) + (S)-NADHX(2-) => adenosine 5'-monophosphate(2-) + hydron + NADH(2-) + phosphate | cytosol | - | FNNBMCIH_04458 | -
NADH hydratase | H2O + NADH(2-) => (S)-NADHX(2-) | cytosol | - | FNNBMCIH_01829 | -

Genes: FNNBMCIH_04458, FNNBMCIH_01829

Subsystem: Metabolite Repair